Unassigned in Escherichia coli EC1738
Subsystem of AGORA2 Escherichia coli EC1738, a genome-scale metabolic model of Escherichia coli EC1738, version 2.01. It holds 5 reactions and 9 genes.

1. Propanoate:CoA ligase (AMP-forming) irreversible (r0318i)
   ATP + H+ + Propionate → Propinol adenylate + Diphosphate  (cytosol)
   Genes: ECEC1738_RS01675 or WP_000078217.1

2. Propinol Adenylate:Coa Ligase (AMP-Forming) Ec:6.2.1.17 Ec:6.2.1.1 (r0220)
   Propinol adenylate + CoA ⇌ AMP + H+ + Propanoyl-CoA  (cytosol)
   Genes: WP_000078217.1 or ECEC1738_RS01675
   MetaNetX MNXR5630

3. ATP:(R)-Glycerate 3-Phosphotransferase Ec:2.7.1.31 (r0339)
   ATP + D-glycerate → 3-Phospho-D-glycerate + ADP + H+  (cytosol)
   Genes: (WP_001301934.1 or WP_000706350.1 or ECEC1738_RS21125) or (WP_001302086.1 or ECEC1738_RS09685 or ECEC1738_RS14270)
   MetaNetX MNXR2756

4. Isocitrate:NADP+ Oxidoreductase (Decarboxylating) Ec:1.1.1.42 (r0422)
   Isocitrate + NADP+ ⇌ oxalatosuccinate(3-) + H+ + NADPH  (cytosol)
   Genes: ECEC1738_RS17250
   KEGG R01899; MetaNetX MNXR105340

5. Oxalosuccinate:NADP+ Oxidoreductase (Decarboxylating) Ec:1.1.1.42 (r0082)
   oxalatosuccinate(3-) + H+ → 2-Oxoglutarate + CO2  (cytosol)
   Genes: ECEC1738_RS17250
   KEGG R00268; MetaNetX MNXR105305